Riboflavin metabolism in Mitsuokella multacida
Subsystem of 52226.0 (lanl/friendlyNets), a genome-scale metabolic model of Mitsuokella multacida. It holds 10 reactions and 7 genes.
The model file names no subsystems; reactions are grouped by the subsystem or pathway that their identifiers have in BiGG, VMH, KEGG or MetaCyc, so a group may be only a fragment of its pathway.

1. D-ribulose 5-phosphate formate-lyase (L-3,4-dihydroxybutan-2-one 4-phosphate-forming) (rxn05040_c0), EC 4.1.99.12
   D-Ribulose5-phosphate => Formate + 3-4-dihydroxy-2-butanone4-phosphate + H+  (cytosol)
   Genes: WP_270348130.1 or WP_270348126.1

2. 5-amino-6-(D-ribitylamino)uracil butanedionetransferase (rxn03080_c0), EC 2.5.1.78
   4--1-D-Ribitylamino-5-aminouracil + 3-4-dihydroxy-2-butanone4-phosphate => 6-7-Dimethyl-8--1-D-ribityllumazine + 2 H2O + Phosphate + H+  (cytosol)
   Genes: WP_118174606.1

3. 6,7-Dimethyl-8-(1-D-ribityl)lumazine:6,7-dimethyl-8-(1-D-ribityl)lumazine 2,3-butanediyltransferase (rxn00048_c0), EC 2.5.1.9
   H+ + 2 6-7-Dimethyl-8--1-D-ribityllumazine => Riboflavin + 4--1-D-Ribitylamino-5-aminouracil  (cytosol)
   Genes: WP_118174610.1

4. ATP:riboflavin 5'-phosphotransferase (rxn00392_c0), EC 2.7.1.26
   Riboflavin + ATP => FMN + ADP + H+  (cytosol)
   Genes: WP_270347789.1

5. ATP:FMN adenylyltransferase (rxn00122_c0), EC 2.7.7.2
   ATP + FMN => PPi + FAD  (cytosol)
   Genes: WP_270347789.1

6. GTP 7,8-8,9-dihydrolase (diphosphate-forming) (rxn00300_c0), EC 3.5.4.25
   3 H2O + GTP => 2,5-Diamino-6-(5'-phosphoribosylamino)-4-pyrimidineone + PPi + Formate + 3 H+  (cytosol)
   Genes: WP_270348130.1 or WP_270348126.1

7. 2,5-Diamino-6-hydroxy-4-(5-phosphoribosylamino)-pyrimidine 2-aminohydrolase (rxn02475_c0), EC 3.5.4.26
   H2O + H+ + 2,5-Diamino-6-(5'-phosphoribosylamino)-4-pyrimidineone => 5-Amino-6--5-phosphoribosylaminouracil + NH3  (cytosol)
   Genes: WP_270348129.1 or WP_270348128.1

8. 5-amino-6-(5-phosphoribitylamino)uracil:NADP+ 1'-oxidoreductase (rxn02474_c0), EC 1.1.1.193
   5-Amino-6--5-phosphoribitylaminouracil + NADP <=> NADPH + H+ + 5-Amino-6--5-phosphoribosylaminouracil  (cytosol)
   Genes: WP_270348129.1 or WP_270348128.1

9. 2,5-diamino-6-ribitylamino-4(3H)-pyrimidinone 5'-phosphate deaminase (rxn10506_c0), EC 3.5.4.-
   2,5-diamino-6-ribitylamino-4(3H)-pyrimidinone 5'-phosphate + H2O + H+ => NH3 + 5-Amino-6--5-phosphoribitylaminouracil  (cytosol)
   Genes: WP_270348129.1 or WP_270348128.1

10. pyrimidine phosphatase (rxn05039_c0), EC 3.1.3.-, 3.1.3.104
   H2O + 5-Amino-6--5-phosphoribitylaminouracil => Phosphate + 4--1-D-Ribitylamino-5-aminouracil  (cytosol)

Genes: WP_270348130.1, WP_270348126.1, WP_270347789.1, WP_118174606.1, WP_118174610.1, WP_270348129.1, WP_270348128.1